One subsystem of Gut microbiome atlas model msp_0048, a genome-scale metabolic model of [Eubacterium] sp. CAG:38 (metagenomic species pangenome msp_0048): 7 reactions.
The model file names no subsystems; reactions are grouped by the subsystem or pathway that their identifiers have in BiGG, VMH, KEGG or MetaCyc, so a group may be only a fragment of its pathway.

reaction | equation | compartment | EC | gene rule | PMID
N-Formylanthranilate amidohydrolase | H2O + Formylanthranilate ⇌ Formate + H+ + Anthranilate | cytosol | 3.5.1.9 | - | -
N-Formyl-L-kynurenine amidohydrolase | H2O + N-Formylkynurenine ⇌ Formate + H+ + L-Kynurenine | cytosol | 3.5.1.9 | - | -
Aryl-formylamine amidohydrolase | H2O + 5-Hydroxy-N-formylkynurenine ⇌ Formate + H+ + 5-Hydroxykynurenine | cytosol | 3.5.1.9 | - | -
Indole-3-acetaldehyde:NAD+ oxidoreductase | H2O + NAD + Indoleacetaldehyde → NADH + 2 H+ + Indoleacetate | cytosol | 1.2.1.3 | - | -
3-Indoleacetonitrile aminohydrolase | 2 H2O + 3-Indoleacetonitrile ⇌ NH3 + Indoleacetate | cytosol | 3.5.5.1 | - | -
Indole-3-acetamide amidohydrolase | H2O + Indole-3-acetamide → NH3 + Indoleacetate | cytosol | 3.5.1.4 | - | -
5-Hydroxyindoleacetaldehyde:NAD+ oxidoreductase | H2O + NAD + 5-Hydroxyindoleacetaldehyde → NADH + 2 H+ + 5-Hydroxyindoleacetate | cytosol | 1.2.1.3 | - | -

Subsystem: Tryptophan metabolism